One subsystem of The Consensus Genome-Scale Metabolic Model of Yeast (hongzhonglu/digital_cell_course), a genome-scale metabolic model of Saccharomyces cerevisiae S288C: 46 reactions and 17 genes.

1. glycogen vacuolar 'transport' via autophagy
   glycogen [cytoplasm] -> glycogen [vacuole]
   Evidence: PMID 11486014
   MetaNetX MNXR100211

2. L-asparagine transport
   H+ [vacuole] + L-asparagine [cytoplasm] -> H+ [cytoplasm] + L-asparagine [vacuole]
   Genes: AVT1 [YJR001W]
   Evidence: PMID 11274162
   MetaNetX MNXR96067

3. L-aspartate transport
   H+ [vacuole] + L-aspartate [vacuole] -> H+ [cytoplasm] + L-aspartate [cytoplasm]
   Genes: AVT6 [YER119C]
   Evidence: PMID 11274162
   MetaNetX MNXR96106

4. L-cystine transport
   H+ [vacuole] + L-cystine [vacuole] -> H+ [cytoplasm] + L-cystine [cytoplasm]
   Genes: ERS1 [YCR075C]
   Evidence: PMID 11689434
   MetaNetX MNXR101034

5. L-glutamate transport
   H+ [vacuole] + L-glutamate [vacuole] -> H+ [cytoplasm] + L-glutamate [cytoplasm]
   Genes: AVT6 [YER119C]
   Evidence: PMID 11274162
   MetaNetX MNXR100300

6. L-glutamine transport
   H+ [vacuole] + L-glutamine [cytoplasm] -> H+ [cytoplasm] + L-glutamine [vacuole]
   Genes: AVT1 [YJR001W]
   Evidence: PMID 11274162
   MetaNetX MNXR100262

7. L-isoleucine transport
   H+ [vacuole] + L-isoleucine [cytoplasm] -> H+ [cytoplasm] + L-isoleucine [vacuole]
   Genes: AVT1 [YJR001W]
   Evidence: PMID 11274162
   MetaNetX MNXR100825

8. L-leucine transport, vacuoluar
   H+ [vacuole] + L-leucine [cytoplasm] -> H+ [cytoplasm] + L-leucine [vacuole]
   Genes: AVT1 [YJR001W]
   Evidence: PMID 11274162
   MetaNetX MNXR101058

9. L-tyrosine transport
   H+ [vacuole] + L-tyrosine [cytoplasm] -> H+ [cytoplasm] + L-tyrosine [vacuole]
   Genes: VBA2 [YBR293W] or AVT1 [YJR001W]
   Evidence: PMID 15572352
   MetaNetX MNXR105005

10. putrescine transport
   H+ [vacuole] + putrescine [cytoplasm] <-> H+ [cytoplasm] + putrescine [vacuole]
   Genes: TPO1 [YLL028W] or TPO4 [YOR273C]
   Evidence: PMID 11171066
   MetaNetX MNXR103341

11. spermidine transport
   H+ [vacuole] + spermidine [cytoplasm] <-> H+ [cytoplasm] + spermidine [vacuole]
   Genes: TPO1 [YLL028W] or TPO4 [YOR273C]
   Evidence: PMID 11171066
   MetaNetX MNXR104497

12. spermine transport
   H+ [vacuole] + spermine [cytoplasm] <-> H+ [cytoplasm] + spermine [vacuole]
   Genes: TPO2 [YGR138C] or TPO1 [YLL028W] or TPO4 [YOR273C] or TPO3 [YPR156C]
   Evidence: PMID 11171066
   MetaNetX MNXR104501

13. glucose transport, vacuolar
   D-glucose [cytoplasm] <-> D-glucose [vacuole]
   Genes: VVS1 [YBR241C]
   MetaNetX MNXR100188

14. H+ diffusion
   H+ [cytoplasm] <-> H+ [vacuole]
   MetaNetX MNXR100765

15. phosphate transport
   phosphate [cytoplasm] <-> phosphate [vacuole]
   Genes: PHO91 [YNR013C]
   MetaNetX MNXR102871

16. trehalose vacuolar transport
   trehalose [cytoplasm] <-> trehalose [vacuole]
   MetaNetX MNXR104933

17. water diffusion
   H2O [cytoplasm] <-> H2O [vacuole]
   MetaNetX MNXR98641

18. Vacuolar cation-chloride cotransporter 1 (Vacuolar homolog of CCC family protein 1), EC 3.6.3.7
   sodium [vacuole] + potassium [vacuole] + chloride [vacuole] <-> potassium [cytoplasm] + sodium [cytoplasm] + chloride [cytoplasm]
   Genes: VHC1 [YBR235W]
   Note: added after new annotation (PR #142)

19. Probable metabolite transport protein YBR241C
   D-fructose [cytoplasm] <-> D-fructose [vacuole]
   Genes: VVS1 [YBR241C]
   Note: added after new annotation (PR #142)

20. Probable metabolite transport protein YBR241C
   D-galactose [cytoplasm] <-> D-galactose [vacuole]
   Genes: VVS1 [YBR241C]
   Note: added after new annotation (PR #142)

21. Calcium-transporting ATPase 2 (EC 3.6.3.8) (Vacuolar Ca(2+)-ATPase)
   H2O [vacuole] + Ca(2+) [cytoplasm] + ATP [vacuole] -> H+ [vacuole] + phosphate [vacuole] + Ca(2+) [vacuole] + ADP [vacuole]
   Genes: PMC1 [YGL006W]
   Note: added after new annotation (PR #142)

22. L-alanyl-L-glutamate transport in via proton symport
   H+ [cytoplasm] + Ala-Glu [cytoplasm] <-> H+ [vacuole] + Ala-Glu [vacuole]
   MetaNetX MNXR101006
   Note: added after the Biolog update (PR #149); rhea:35131;Ala-Glu_N Source

23. Ala-Thr transport via proton symport
   H+ [cytoplasm] + Ala-Thr [cytoplasm] <-> H+ [vacuole] + Ala-Thr [vacuole]
   Note: added after the Biolog update (PR #149); Ala-Thr_N Source

24. Gly-Met transport via proton symport
   H+ [cytoplasm] + Gly-Met [cytoplasm] <-> H+ [vacuole] + Gly-Met [vacuole]
   MetaNetX MNXR137072
   Note: added after the Biolog update (PR #149); seed:rxn12552;Gly-Met_N Source

25. Gly-Gln transport via proton symport
   H+ [cytoplasm] + Gly-Gln [cytoplasm] <-> H+ [vacuole] + Gly-Gln [vacuole]
   MetaNetX MNXR137074
   Note: added after the Biolog update (PR #149); seed:rxn12555;Gly-Gln_N Source

26. Ala-Gln transport via proton symport
   H+ [cytoplasm] + Ala-Gln [cytoplasm] <-> H+ [vacuole] + Ala-Gln [vacuole]
   MetaNetX MNXR137087
   Note: added after the Biolog update (PR #149); seed:rxn12568;Ala-Gln_N Source

27. Ala-His transport via proton symport
   H+ [cytoplasm] + Ala-His [cytoplasm] <-> H+ [vacuole] + Ala-His [vacuole]
   MetaNetX MNXR137107
   Note: added after the Biolog update (PR #149); seed:rxn12594;Ala-His_N Source

28. ala-L-asp-L transport via proton symport
   H+ [cytoplasm] + Ala-Asp [cytoplasm] <-> H+ [vacuole] + Ala-Asp [vacuole]
   MetaNetX MNXR137135
   Note: added after the Biolog update (PR #149); seed:rxn12628;Ala-Asp_N Source

29. Gly-Glu transport via proton symport (cytosol to vacuole)
   H+ [cytoplasm] + Gly-Glu [cytoplasm] <-> H+ [vacuole] + Gly-Glu [vacuole]
   Note: added after the Biolog update (PR #149); Gly-Glu_N Source

30. L-methionine transport, vacuoluar
   L-methionine [cytoplasm] <-> L-methionine [vacuole]
   Note: added after the Biolog update (PR #149); L-methionine_N Source

31. L-threonine transport, vacuoluar
   L-threonine [cytoplasm] <-> L-threonine [vacuole]
   Note: added after the Biolog update (PR #149); L-threonine_N Source

32. Met-Ala transport via proton symport (cytosol to vacuole)
   H+ [cytoplasm] + Met-Ala [cytoplasm] <-> H+ [vacuole] + Met-Ala [vacuole]
   Note: added after the Biolog update (PR #149); Met-Ala_N Source

33. Ala-Leu transport via proton symport (cytosol to vacuole)
   H+ [cytoplasm] + Ala-Leu [cytoplasm] <-> H+ [vacuole] + Ala-Leu [vacuole]
   Note: added after the Biolog update (PR #149); Ala-Leu_N Source

34. L-alanylglycine transport via proton antiport
   H+ [cytoplasm] + Ala-Gly [cytoplasm] <-> H+ [vacuole] + Ala-Gly [vacuole]
   MetaNetX MNXR137133
   Note: added after the Biolog update (PR #149); seed:rxn12625;Ala-Gly_N Source

35. Gly-Asn transport via proton symport
   H+ [cytoplasm] + Gly-Asn [cytoplasm] <-> H+ [vacuole] + Gly-Asn [vacuole]
   Note: added after the Biolog update (PR #149); Gly-Asn_N Source

36. L-alanine transport in via proton symport
   H+ [cytoplasm] + L-alanine [cytoplasm] <-> H+ [vacuole] + L-alanine [vacuole]
   MetaNetX MNXR95704
   Note: added after the Biolog update (PR #149); rhea:29443;L-alanine_N Source

37. Glycine transport (vacuole)
   H+ [cytoplasm] + L-glycine [cytoplasm] <-> H+ [vacuole] + L-glycine [vacuole]
   MetaNetX MNXR100368
   Note: added after the Biolog update (PR #149); rhea:28899;L-glycine_N Source

38. ATP transport, EC 2.7.4.6
   ATP [cytoplasm] + ADP [vacuole] <-> ADP [cytoplasm] + ATP [vacuole]
   MetaNetX MNXR96123
   Note: added after Gapfilling (PR #185); rhea:34999; unknown transporter

39. D-mannose 6-phosphate transport
   D-mannose 6-phosphate [cytoplasm] <-> D-mannose 6-phosphate [vacuole]
   MetaNetX MNXR101385
   Note: added after Gapfilling (PR #185); seed:rxn08880; unknown transporter

40. polyphosphate transport, v-c
   H+ [vacuole] + polyphosphate [vacuole] <-> H+ [cytoplasm] + polyphosphate [cytoplasm]
   Note: Volatile esters and polyphosphate curation (PR #337)

41. L-arganine transport
   H+ [vacuole] + L-arginine [cytoplasm] -> H+ [cytoplasm] + L-arginine [vacuole]
   Genes: YPQ1 [YOL092W] or VBA2 [YBR293W]
   Evidence: PMID 15572352
   MetaNetX MNXR95954

42. Probable vacuolar amino acid transporter YPQ3 (PQ-loop repeat-containing protein 3) (Protein RTC2) (Restriction of telomere capping protein 2)
   L-arginine [vacuole] <-> L-arginine [cytoplasm]
   Genes: RTC2 [YBR147W] or YPQ2 [YDR352W]
   Note: added after new annotation (PR #142)

43. L-histidine transport, vacuolar
   H+ [vacuole] + L-histidine [cytoplasm] -> H+ [cytoplasm] + L-histidine [vacuole]
   Genes: YPQ1 [YOL092W] or VBA2 [YBR293W] or VBA3 [YCL069W] or VBA1 [YMR088C]
   Evidence: PMID 15572352
   MetaNetX MNXR100647

44. Probable vacuolar amino acid transporter YPQ3 (PQ-loop repeat-containing protein 3) (Protein RTC2) (Restriction of telomere capping protein 2)
   L-histidine [vacuole] <-> L-histidine [cytoplasm]
   Genes: RTC2 [YBR147W] or YPQ2 [YDR352W]
   Note: added after new annotation (PR #142)

45. L-lysine transport
   H+ [vacuole] + L-lysine [cytoplasm] -> H+ [cytoplasm] + L-lysine [vacuole]
   Genes: YPQ1 [YOL092W] or VBA2 [YBR293W] or VBA3 [YCL069W] or VBA1 [YMR088C]
   Evidence: PMID 15572352
   MetaNetX MNXR101267

46. Probable vacuolar amino acid transporter YPQ3 (PQ-loop repeat-containing protein 3) (Protein RTC2) (Restriction of telomere capping protein 2)
   L-lysine [vacuole] <-> L-lysine [cytoplasm]
   Genes: RTC2 [YBR147W] or YPQ2 [YDR352W]
   Note: added after new annotation (PR #142)

Subsystem: Transport [c, v]